Pathway: RNA polymerase - Alteromonas sp. 4B03
KEGG pathway alts03020
Organism: Alteromonas sp. 4B03 (Prokaryotes > Bacteria > other Gammaproteobacteria > Alteromonas)
Derived from the reference map by orthology, which does not show that the pathway is active here.
Only part of this genome's gene assignments is listed here.
Class: Genetic Information Processing > Transcription

Genes
* rpoA (VYL94_17700): DNA-directed RNA polymerase subunit alpha [K03040; EC 2.7.7.6]
* rpoB (VYL94_18350): DNA-directed RNA polymerase subunit beta [K03043; EC 2.7.7.6]
